Ubiquinone and other terpenoid-quinone biosynthesis in Subdoligranulum variabile
Subsystem of Subdoligranulum_variabile (ChildrenGutMicrobialGEMs), a genome-scale metabolic model of Subdoligranulum variabile. It holds 10 reactions.

1. L-Tyrosine:2-oxoglutarate aminotransferase, EC 2.6.1.1
   2-Oxoglutarate + L-Tyrosine <=> L-Glutamate + p-hydroxyphenylpyruvate  (cytosol)

2. rxn03397, EC 2.1.1.-
   S-Adenosyl-L-methionine + 2-Octaprenyl-6-methoxy-1,4-benzoquinone => H+ + S-Adenosyl-homocysteine + 2-Octaprenyl-3-methyl-6-methoxy-1,4-benzoquinone  (cytosol)
   Genes: unknown gene

3. 2-Octaprenyl-3-methyl-6-methoxy-1,4-benzoquinone ,NADPH2:oxygen, EC 1.14.13.-
   NADPH + O2 + 2-Octaprenyl-3-methyl-6-methoxy-1,4-benzoquinone => H2O + NADP + 2-Octaprenyl-3-methyl-5-hydroxy-6-methoxy-1,4-benzoquinone  (cytosol)
   Genes: unknown gene

4. 3-demethylubiquinone-9 3-o-methyltransferase, EC 2.1.1.64
   S-Adenosyl-L-methionine + 2-Octaprenyl-3-methyl-5-hydroxy-6-methoxy-1,4-benzoquinone => S-Adenosyl-homocysteine + Ubiquinone-8  (cytosol)
   Genes: unknown gene

5. O-succinylbenzoate-CoA synthase, EC 4.2.1.-
   SHCHC => H2O + Succinylbenzoate  (cytosol)
   Genes: unknown gene

6. O-Succinylbenzoate:CoA ligase (AMP-forming), EC 6.2.1.26
   H+ + ATP + CoA + Succinylbenzoate => PPi + AMP + Succinylbenzoyl-CoA  (cytosol)
   Genes: unknown gene

7. 2-octaprenyl-6-hydroxyphenol methylase, EC 2.1.1.222
   S-Adenosyl-L-methionine + 2-Octaprenyl-6-hydroxyphenol => H+ + S-Adenosyl-homocysteine + 2-Octaprenyl-6-methoxyphenol  (cytosol)
   Genes: unknown gene

8. Hydroxybenzoate octaprenyltransferase, EC 2.5.1.-
   Farnesylfarnesylgeraniol + 4-Hydroxybenzoate => PPi + 3-Octaprenyl-4-hydroxybenzoate  (cytosol)
   Genes: unknown gene

9. Octaprenyl-hydroxybenzoate decarboxylase, EC 4.1.1.-
   H+ + 3-Octaprenyl-4-hydroxybenzoate => CO2 + 2-Octaprenylphenol  (cytosol)
   Genes: unknown gene

10. Chorismate hydroxymutase, EC 5.4.4.2
   Chorismate => Isochorismate  (cytosol)
   Genes: unknown gene